Achromobacter xylosoxidans GCA_036527295.1 (cristalzucsd/Achromobacter_xylosoxidans): Reactions with no subsystem
Organism: Achromobacter xylosoxidans
19 reactions and 8 genes.

1. Superoxide dismutase, EC 1.15.1.1
   2 H+ + 2 Superoxide anion => O2 + Hydrogen peroxide  (periplasm)
   Genes: G_MEE9940290__46__1 [MEE9940290.1] or G_MEE9940290__46__1 [MEE9940290.1] or G_MEE9942112__46__1 [MEE9942112.1]
   Rhea 20696, 20699; KEGG R00275; MetaNetX MNXR104498

2. Aminopeptidase
   H2O + L alanylglycine <=> L-Alanine + Glycine  (cytoplasm)

3. E. coli biomass objective function (iML1515) - core - with 75.37 GAM estimate
   0.000714625 10-Formyltetrahydrofolate [cytoplasm] + 0.000714625 Pyridoxal 5'-phosphate [cytoplasm] + 0.000492846 Two disacharide linked murein units, tripeptide crosslinked tetrapeptide (A2pm->D-ala) (middle of chain) [periplasm] + 0.192098 L-Threonine [cytoplasm] + 0.000714625 Reduced glutathione [cytoplasm] + 0.000714625 Thiamine diphosphate [cytoplasm] + 0.000255337 Nickel [cytoplasm] + 0.000546247 Manganese [cytoplasm] + 2.24322e-05 Molybdopterin guanine dinucleotide [cytoplasm] + 0.000714625 Siroheme [cytoplasm] + 0.279582 L-Serine [cytoplasm] + 0.176177 CTP [cytoplasm] + 0.000894083 Acetyl-CoA [cytoplasm] + 0.237993 L-Arginine [cytoplasm] + 0.315858 L-Aspartate [cytoplasm] + 0.00109567 Two linked disacharide tripeptide murein units (uncrosslinked, middle of chain) [periplasm] + 0.000714625 5-Methyltetrahydrofolate [cytoplasm] + 0.00586762 NAD+ [cytoplasm] + 0.00685773 Magnesium [cytoplasm] + 0.438244 L-Methionine [cytoplasm] + 0.010287 Ammonium [cytoplasm] + 0.000714625 Chorismate [cytoplasm] + 0.000269566 Zinc [cytoplasm] + 0.000714625 Ubiquinol-8 [cytoplasm] + 0.550902 L-Tyrosine [cytoplasm] + 0.0116256 L-Cysteine [cytoplasm] + 0.000714625 S-Adenosyl-L-methionine [cytoplasm] + 0.280834 L-Tryptophan [cytoplasm] + 0.111063 L-Lysine [cytoplasm] + 75.4606 ATP [cytoplasm] + 0.000714625 5,6,7,8-Tetrahydrofolate [cytoplasm] + 0.0197853 DTTP [cytoplasm] + 0.126409 Phosphatidylethanolamine (dihexadecanoyl, n-C16:0) [periplasm] + 0.0303372 Phosphatidylglycerol (dihexadecanoyl, n-C16:0) [periplasm] + 0.302691 Glycogen [cytoplasm] + 0.0417704 DCTP [cytoplasm] + 0.00842653 Cardiolipin (tetrahexadecanoyl, n-C16:0) [periplasm] + 0.000282021 Cardiolipin (tetraoctadec-11-enoyl, n-C18:1) [periplasm] + 0.00423127 Phosphatidylethanolamine (dioctadec-11-enoyl, n-C18:1) [periplasm] + 1.97629e-05 Co2+ [cytoplasm] + 0.0834495 UTP [cytoplasm] + 0.154303 Potassium [cytoplasm] + 0.00530832 Fe2+ [cytoplasm] + 0.0197611 DATP [cytoplasm] + 0.00143246 NADP+ [cytoplasm] + 0.169985 L-Glutamate [cytoplasm] + 0.385286 L-Isoleucine [cytoplasm] + 0.000714625 Heme O [cytoplasm] + 0.00438347 Two linked disacharide tetrapeptide murein units (uncrosslinked, middle of chain) [periplasm] + 0.0839953 L-Glutamine [cytoplasm] + 0.00101551 Phosphatidylglycerol (dioctadec-11-enoyl, n-C18:1) [periplasm] + 0.00617235 Iron (Fe3+) [cytoplasm] + 2.24322e-05 Molybdopterin cytosine dinucleotide [cytoplasm] + 0.166992 L-Alanine [cytoplasm] + 0.537977 L-Phenylalanine [cytoplasm] + 0.000714625 5,10-Methylenetetrahydrofolate [cytoplasm] + 0.000560476 Copper [cytoplasm] + 0.000176253 Undecaprenyl diphosphate [cytoplasm] + 0.0152015 KDO(2)-lipid IV(A) [extracellular] + 70.457 H2O [cytoplasm] + 0.00411464 Calcium [cytoplasm] + 0.0813022 Glycine [cytoplasm] + 9.93425e-05 Malonyl CoA [cytoplasm] + 0.00443805 Two disacharide linked murein units, tetrapeptide corsslinked tetrapeptide (A2pm->D-ala) (middle of chain) [periplasm] + 0.00411464 Chloride [cytoplasm] + 0.00802618 Phosphatidylethanolamine (dihexadec-9enoyl, n-C16:1) [periplasm] + 0.00822014 L-Histidine [cytoplasm] + 2.05534e-05 [2Fe-2S] iron-sulfur cluster [cytoplasm] + 0.000714625 Riboflavin [cytoplasm] + 0.00192628 Phosphatidylglycerol (dihexadec-9-enoyl, n-C16:1) [periplasm] + 0.00342926 Sulfate [cytoplasm] + 0.106617 Putrescine [cytoplasm] + 0.17603 GTP [cytoplasm] + 6.4092e-06 Biotin [cytoplasm] + 0.000714625 Protoheme [cytoplasm] + 0.00107354 NADPH [cytoplasm] + 0.241178 L-Valine [cytoplasm] + 0.319096 L-Proline [cytoplasm] + 5.53361e-06 Molybdate [cytoplasm] + 0.000205534 [4Fe-4S] iron-sulfur cluster [cytoplasm] + 0.000144207 NADH [cytoplasm] + 0.00184585 CoA [cytoplasm] + 0.192098 L-Asparagine [cytoplasm] + 0.315858 L-Leucine [cytoplasm] + 0.00054824 Three disacharide linked murein units (tetrapeptide crosslinked tetrapeptide (A2pm->D-ala) & tetrapeptide corsslinked tetrapeptide (A2pm->D-ala)) (middle of chain) [periplasm] + 0.0417354 DGTP [cytoplasm] + 0.000714625 FAD [cytoplasm] + 0.000314051 Succinyl-CoA [cytoplasm] + 0.000535079 Cardiolipin (tetrahexadec-9-enoyl, n-C16:1) [periplasm] => 75.3772 H+ [cytoplasm] + 75.3772 ADP [cytoplasm] + 75.3741 Phosphate [cytoplasm] + 0.642056 Diphosphate [cytoplasm]

4. Aminopeptidase
   H2O + Ala Gln <=> L-Glutamine + L-Alanine  (cytoplasm)

5. Aminopeptidase
   H2O + Ala L glu L <=> L-Glutamate + L-Alanine  (cytoplasm)

6. Aminopeptidase
   H2O + Ala His <=> L-Alanine + L-Histidine  (cytoplasm)

7. Aminopeptidase
   H2O + Ala Leu <=> L-Alanine + L-Leucine  (cytoplasm)

8. Aminopeptidase
   H2O + Ala L Thr L <=> L-Threonine + L-Alanine  (cytoplasm)

9. Aminopeptidase
   H2O + Met L ala L <=> L-Methionine + L-Alanine  (cytoplasm)

10. E. coli biomass objective function (iML1515) - WT - with 75.37 GAM estimate
   0.000223 10-Formyltetrahydrofolate [cytoplasm] + 0.000223 Pyridoxal 5'-phosphate [cytoplasm] + 0.000605 Two disacharide linked murein units, tripeptide crosslinked tetrapeptide (A2pm->D-ala) (middle of chain) [periplasm] + 0.246506 L-Threonine [cytoplasm] + 0.000223 Adenosylcobalamin [cytoplasm] + 0.000223 Reduced glutathione [cytoplasm] + 0.000223 Thiamine diphosphate [cytoplasm] + 0.000307 Nickel [cytoplasm] + 0.000658 Manganese [cytoplasm] + 7e-06 Molybdopterin guanine dinucleotide [cytoplasm] + 0.000223 Siroheme [cytoplasm] + 0.209684 L-Serine [cytoplasm] + 0.129799 CTP [cytoplasm] + 0.000279 Acetyl-CoA [cytoplasm] + 0.28742 L-Arginine [cytoplasm] + 0.234232 L-Aspartate [cytoplasm] + 0.001345 Two linked disacharide tripeptide murein units (uncrosslinked, middle of chain) [periplasm] + 0.000223 5-Methyltetrahydrofolate [cytoplasm] + 0.001787 NAD+ [cytoplasm] + 0.008253 Magnesium [cytoplasm] + 0.149336 L-Methionine [cytoplasm] + 0.012379 Ammonium [cytoplasm] + 0.000223 Chorismate [cytoplasm] + 0.000324 Zinc [cytoplasm] + 0.000223 Ubiquinol-8 [cytoplasm] + 0.133993 L-Tyrosine [cytoplasm] + 0.088988 L-Cysteine [cytoplasm] + 0.000223 S-Adenosyl-L-methionine [cytoplasm] + 0.055234 L-Tryptophan [cytoplasm] + 0.333448 L-Lysine [cytoplasm] + 75.5522 ATP [cytoplasm] + 0.000223 5,6,7,8-Tetrahydrofolate [cytoplasm] + 0.024805 DTTP [cytoplasm] + 0.044164 Phosphatidylethanolamine (dihexadecanoyl, n-C16:0) [periplasm] + 0.010599 Phosphatidylglycerol (dihexadecanoyl, n-C16:0) [periplasm] + 0.154187 Glycogen [cytoplasm] + 0.025612 DCTP [cytoplasm] + 0.002944 Cardiolipin (tetrahexadecanoyl, n-C16:0) [periplasm] + 0.00118 Cardiolipin (tetraoctadec-11-enoyl, n-C18:1) [periplasm] + 0.008151 Core oligosaccharide lipid A [extracellular] + 0.017704 Phosphatidylethanolamine (dioctadec-11-enoyl, n-C18:1) [periplasm] + 2.4e-05 Co2+ [cytoplasm] + 0.140101 UTP [cytoplasm] + 0.18569 Potassium [cytoplasm] + 0.006388 Fe2+ [cytoplasm] + 0.024805 DATP [cytoplasm] + 0.000112 NADP+ [cytoplasm] + 0.255712 L-Glutamate [cytoplasm] + 0.006744 Spermidine [cytoplasm] + 0.282306 L-Isoleucine [cytoplasm] + 0.000223 Heme O [cytoplasm] + 0.005381 Two linked disacharide tetrapeptide murein units (uncrosslinked, middle of chain) [periplasm] + 0.255712 L-Glutamine [cytoplasm] + 0.004249 Phosphatidylglycerol (dioctadec-11-enoyl, n-C18:1) [periplasm] + 0.007428 Iron (Fe3+) [cytoplasm] + 7e-06 Molybdopterin cytosine dinucleotide [cytoplasm] + 0.499149 L-Alanine [cytoplasm] + 0.180021 L-Phenylalanine [cytoplasm] + 0.000223 5,10-Methylenetetrahydrofolate [cytoplasm] + 0.000223 2-Demethylmenaquinol 8 [cytoplasm] + 0.000674 Copper [cytoplasm] + 3e-06 Lipoate (protein bound) [cytoplasm] + 5.5e-05 Undecaprenyl diphosphate [cytoplasm] + 70.0288 H2O [cytoplasm] + 0.004952 Calcium [cytoplasm] + 0.595297 Glycine [cytoplasm] + 3.1e-05 Malonyl CoA [cytoplasm] + 0.005448 Two disacharide linked murein units, tetrapeptide corsslinked tetrapeptide (A2pm->D-ala) (middle of chain) [periplasm] + 0.000223 Menaquinol 8 [cytoplasm] + 0.004952 Chloride [cytoplasm] + 0.03435 Phosphatidylethanolamine (dihexadec-9enoyl, n-C16:1) [periplasm] + 0.092056 L-Histidine [cytoplasm] + 2.5e-05 [2Fe-2S] iron-sulfur cluster [cytoplasm] + 0.000223 Riboflavin [cytoplasm] + 0.008244 Phosphatidylglycerol (dihexadec-9-enoyl, n-C16:1) [periplasm] + 0.004126 Sulfate [cytoplasm] + 0.03327 Putrescine [cytoplasm] + 0.209121 GTP [cytoplasm] + 2e-06 Biotin [cytoplasm] + 0.000223 Protoheme [cytoplasm] + 0.000335 NADPH [cytoplasm] + 0.411184 L-Valine [cytoplasm] + 0.214798 L-Proline [cytoplasm] + 7e-06 Molybdate [cytoplasm] + 0.000248 [4Fe-4S] iron-sulfur cluster [cytoplasm] + 4.5e-05 NADH [cytoplasm] + 0.000168 CoA [cytoplasm] + 0.234232 L-Asparagine [cytoplasm] + 0.437778 L-Leucine [cytoplasm] + 0.000223 Enterochelin [cytoplasm] + 0.000673 Three disacharide linked murein units (tetrapeptide crosslinked tetrapeptide (A2pm->D-ala) & tetrapeptide corsslinked tetrapeptide (A2pm->D-ala)) (middle of chain) [periplasm] + 0.025612 DGTP [cytoplasm] + 0.000223 FAD [cytoplasm] + 9.8e-05 Succinyl-CoA [cytoplasm] + 0.00229 Cardiolipin (tetrahexadec-9-enoyl, n-C16:1) [periplasm] => 75.3772 H+ [cytoplasm] + 75.3772 ADP [cytoplasm] + 75.3732 Phosphate [cytoplasm] + 0.749831 Diphosphate [cytoplasm]

11. Aminopeptidase
   H2O + Gly Met <=> L-Methionine + Glycine  (cytoplasm)

12. Aminopeptidase
   H2O + Gly Gln <=> L-Glutamine + Glycine  (cytoplasm)

13. Glutaredoxin reductase, EC 1.8.4.2
   2 Reduced glutathione + Glutaredoxin (oxidized) => Glutaredoxin (reduced) + Oxidized glutathione  (cytoplasm)
   Genes: G_MEE9942674__46__1 [MEE9942674.1]
   MetaNetX MNXR100431

14. DsbD reductase
   Fused thiol:disulfide interchange protein (oxidized) + Reduced thioredoxin => Fused thiol:disulfide interchange protein (reduced) + Oxidized thioredoxin  (cytoplasm)
   Genes: G_MEE9938942__46__1 [MEE9938942.1] and G_MEE9942674__46__1 [MEE9942674.1]
   MetaNetX MNXR97794

15. NADH peroxidase, EC 1.11.1.1
   H+ + Hydrogen peroxide + NADH => NAD+ + 2 H2O  (cytoplasm)
   Genes: G_MEE9941685__46__1 [MEE9941685.1]
   Rhea 18510, 18511; KEGG R00090; MetaNetX MNXR101879

16. DsbC:glutathione thiotransferase
   Protein disulfide isomerase II (oxidized) + 2 Reduced glutathione => Protein disulfide isomerase II (reduced) + Oxidized glutathione  (periplasm)
   Genes: G_MEE9937408__46__1 [MEE9937408.1]
   MetaNetX MNXR97793

17. DsbG:glutathione thiotransferase
   Periplasmic disulfide isomerase/thiol-disulphide oxidase (oxidized) + 2 Reduced glutathione => Oxidized glutathione + Periplasmic disulfide isomerase/thiol-disulphide oxidase (reduced)  (periplasm)
   Genes: G_MEE9941934__46__1 [MEE9941934.1]
   MetaNetX MNXR97795

18. Pyruvate oximation
   Pyruvate + H+ + Hydroxylamine => H2O + Pyruvic oxime  (periplasm)
   Genes: none (spontaneous)

19. Pyruvic oxime dioxygenase
   O2 + Pyruvic oxime => Pyruvate + 2 H+ + Nitrite  (periplasm)
   Genes: G_MEE9939271__46__1 [MEE9939271.1]